A KEGG organism pathway
Organism: Leuconostoc mesenteroides subsp. mesenteroides J18 (Prokaryotes > Bacteria > Bacilli > Leuconostoc)
Derived from the reference map by orthology, which does not show that the pathway is active here.

Reactions
- 1D-myo-Inositol 3-phosphate => myo-Inositol. 1D-myo-Inositol 3-phosphate + H2O <=> myo-Inositol + Orthophosphate (R01187, EC 3.1.3.25). Catalysed by myo-inositol-1(or 4)-monophosphatase: MI1_05875.
- Inositol 1-phosphate => myo-Inositol. Inositol 1-phosphate + H2O <=> myo-Inositol + Orthophosphate (R01185, EC 3.1.3.25). Catalysed by myo-inositol-1(or 4)-monophosphatase: MI1_05875.
- Glycerone phosphate => D-Glyceraldehyde 3-phosphate. D-Glyceraldehyde 3-phosphate <=> Glycerone phosphate (R01015, EC 5.3.1.1). Catalysed by triosephosphate isomerase (TIM): MI1_00945.
- myo-Inositol 4-phosphate => myo-Inositol. myo-Inositol 4-phosphate + H2O <=> myo-Inositol + Orthophosphate (R01186, EC 3.1.3.25). Catalysed by myo-inositol-1(or 4)-monophosphatase: MI1_05875.

This pathway is Inositol phosphate metabolism - Leuconostoc mesenteroides subsp. mesenteroides J18.
KEGG pathway lmm00562
Class: Metabolism > Carbohydrate metabolism
